Nitrotoluene degradation in Brucella abortus A13334
Subsystem of Path2Models BMID000000141673, a genome-scale metabolic model of Brucella abortus A13334. It holds 3 reactions and 1 gene.
The model assigns no subsystems; reactions are grouped by the KEGG pathway of their KEGG reaction, so a group may be only a fragment of its pathway. Arrows are two-way because the pipeline did not curate directions.

1. R08042 (MNXR17785_i), EC 1.-.-.-
   H2O + 2-hydroxylamino-4,6-dinitrotoluene + 2 NAD(+) <-> 2 H(+) + 2 NADH(2-) + 2,4,6-trinitrotoluene  (intracellular)
   Genes: BAA13334_II00767

2. R08017 (MNXR17762_i), EC 1.-.-.-
   2 H(+) + 2 NADH(2-) + 2,4,6-trinitrotoluene <-> 4-hydroxylamino-2,6-dinitrotoluene + H2O + 2 NAD(+)  (intracellular)
   Genes: BAA13334_II00767

3. R08014 (MNXR8970_i), EC 1.-.-.-, 1.7.1.-
   2 H(+) + 2,4,6-trinitrotoluene + 2 NADPH <-> 4-hydroxylamino-2,6-dinitrotoluene + H2O + 2 NADP(+)  (intracellular)
   Genes: BAA13334_II00767